# Cardiolipin Biosynthesis CL(i-12:0/18:0/18:0/a-21:0) (SMP0239887)

Organism: Homo sapiens
Category: Metabolite Pathway / Metabolic

## Description
Cardiolipin (CL) is an important component of the inner mitochondrial membrane where it constitutes about 20% of the total lipid composition. It is essential for the optimal function of numerous enzymes that are involved in mitochondrial energy metabolism (Wikipedia). Cardiolipin biosynthesis occurs mainly in the mitochondria, but there also exists an alternative synthesis route for CDP-diacylglycerol that takes place in the endoplasmic reticulum. This second route may supplement this pathway. All membrane-localized enzymes are coloured dark green in the image. First, dihydroxyacetone phosphate (or glycerone phosphate) from glycolysis is used by the cytosolic enzyme glycerol-3-phosphate dehydrogenase [NAD(+)] to synthesize sn-glycerol 3-phosphate. Second, the mitochondrial outer membrane enzyme glycerol-3-phosphate acyltransferase esterifies an acyl-group to the sn-1 position of sn-glycerol 3-phosphate to form 1-acyl-sn-glycerol 3-phosphate (lysophosphatidic acid or LPA). Third, the enzyme 1-acyl-sn-glycerol-3-phosphate acyltransferase converts LPA into phosphatidic acid (PA or 1,2-diacyl-sn-glycerol 3-phosphate) by esterifying an acyl-group to the sn-2 position of the glycerol backbone. PA is then transferred to the inner mitochondrial membrane to continue cardiolipin synthesis. Fourth, magnesium-dependent phosphatidate cytidylyltransferase catalyzes the conversion of PA into CDP-diacylglycerol. Fifth, CDP-diacylglycerol--glycerol-3-phosphate 3-phosphatidyltransferase synthesizes phosphatidylglycerophosphate (PGP). Sixth, phosphatidylglycerophosphatase and protein-tyrosine phosphatase dephosphorylates PGP to form phosphatidylglycerol (PG). Last, cardiolipin synthase catalyzes the synthesis of cardiolipin by transferring a phosphatidyl group from a second CDP-diacylglycerol to PG. It requires a divalent metal cation cofactor.

## Proteins
Glycerol-3-phosphate dehydrogenase [NAD(+)], cytoplasmic (GPD1, P21695); 1-Acyl-sn-glycerol-3-phosphate acyltransferase epsilon (AGPAT5, Q9NUQ2); Phosphatidate cytidylyltransferase 2 (CDS2, O95674); CDP-diacylglycerol--glycerol-3-phosphate 3-phosphatidyltransferase, mitochondrial (PGS1, Q32NB8); Phosphatidylglycerophosphatase and protein-tyrosine phosphatase 1 (PTPMT1, Q8WUK0); Cardiolipin synthase (CRLS1, Q9UJA2); Glycerol-3-phosphate acyltransferase

## Genes in the diagram
GPAM

## Metabolites
Coenzyme A; Cytidine monophosphate; Cytidine triphosphate; Dihydroxyacetone phosphate; Glycerol 3-phosphate; Hydrogen Ion; Isododecanoyl-CoA; LysoPA(i-12:0/0:0); NAD; NADH; PG(16:0/16:0); Phosphate; Pyrophosphate; Stearoyl-CoA; Water

## Reactions among these elements
1. Dihydroxyacetone phosphate + NADH => Glycerol 3-phosphate + NAD; enzyme: Glycerol-3-phosphate dehydrogenase [NAD(+)], cytoplasmic (GPD1)
2. Isododecanoyl-CoA + Glycerol 3-phosphate => Coenzyme A + LysoPA(i-12:0/0:0); enzyme: Glycerol-3-phosphate acyltransferase (GPAM)

## References
PMID 16678169, PMID 21173190, PMID 22409430, PMID 18238778, PMID 24549054, PMID 7772607, PMID 14702039, PMID 17974005